octanoyl-[acyl-carrier protein] biosynthesis (mitochondria, yeast) in an organism or community that the file does not name
Subsystem of GCF_000203855.3_ASM20385v3_genomic (zimmmermann-kogadeeva-group/GEMsembler), a genome-scale metabolic model of an organism or community that the file does not name. It holds 36 reactions and 7 genes.

1. (3R)-3-Hydroxybutanoyl-[acyl-carrier-protein] hydro-lyase (rxn05329_c0), EC 4.2.1.59, 4.2.1.58, 4.2.1.60, 4.2.1.61
   (R)-3-Hydroxybutanoyl-[acyl-carrier protein] => H2O + But-2-enoyl-[acyl-carrier protein]  (cytosol)
   Genes: NC_004567.2_1522732_1523154

2. 3-hydroxyacyl-[acyl-carrier-protein] dehydratase (n-C4:0) (rxn07981_c0), EC 4.2.1.59, 4.2.1.58, 4.2.1.60, 4.2.1.61
   (R)-3-Hydroxyacyl-[acyl-carrier protein] <=> H2O + But-2-enoyl-[acyl-carrier protein]  (cytosol)
   Genes: NC_004567.2_1522732_1523154

3. (3R)-3-Hydroxybutanoyl-[acyl-carrier-protein] hydro-lyase (rxn05330_c0), EC 4.2.1.59, 4.2.1.58, 4.2.1.60, 4.2.1.61
   D-3-Hydroxyhexanoyl-[acp] <=> H2O + (2E)-Hexenoyl-[acp]  (cytosol)
   Genes: NC_004567.2_2655134_2654364 or NC_004567.2_1821907_1820633 or NC_004567.2_1522732_1523154

4. Hexanoyl-[acyl-carrier protein]:oxoacyl- and enoyl-reducing and thioester-hydrolysing) (rxn05357_c0), EC 2.3.1.86, 2.3.1.85
   H+ + NADPH + (2E)-Hexenoyl-[acp] => NADP + Hexanoyl-ACP  (cytosol)
   Genes: NC_004567.2_2655134_2654364 or NC_004567.2_1531312_1532061

5. hexanoyl-[acyl-carrier protein]:malonyl-[acyl-carrier-protein] C-acyltransferase (decarboxylating) (rxn05350_c0), EC 2.3.1.179, 2.3.1.41
   H+ + Hexanoyl-ACP + Malonyl-acyl-carrierprotein- => CO2 + 3-oxooctanoyl-acp + ACP  (cytosol)
   Genes: NC_004567.2_2655134_2654364 or NC_004567.2_1821907_1820633 or NC_004567.2_1526217_1527431 or NC_004567.2_562305_563258 or NC_004567.2_1523292_1524227

6. (3R)-3-Hydroxypalmitoyl-[acyl-carrier-protein] hydro-lyase (rxn05332_c0), EC 4.2.1.59, 4.2.1.58, 4.2.1.60, 4.2.1.61
   R-3-hydroxypalmitoyl-acyl-carrierprotein- <=> H2O + (2E)-Hexadecenoyl-[acp]  (cytosol)
   Genes: NC_004567.2_2655134_2654364 or NC_004567.2_1821907_1820633 or NC_004567.2_1522732_1523154

7. trans hexadecenoyl-[acp] reductase (NADPH, B-specific) (rxn08393_c0), EC 1.3.1.10, 1.3.1.104, 1.3.1.39
   H+ + NADPH + (2E)-Hexadecenoyl-[acp] <=> NADP + Palmitoyl-ACP  (cytosol)
   Genes: NC_004567.2_1531312_1532061

8. 3-oxoacyl-[acyl-carrier-protein] synthase (n-C18:0) (rxn08001_c0), EC 2.3.1.179, 2.3.1.41
   H+ + Malonyl-acyl-carrierprotein- + Palmitoyl-ACP => CO2 + ACP + 3-Oxooctadecanoyl-[acyl-carrier protein]  (cytosol)
   Genes: NC_004567.2_1526217_1527431

9. (3R)-3-Hydroxybutanoyl-[acyl-carrier-protein] hydro-lyase (rxn05333_c0), EC 4.2.1.59, 4.2.1.58, 4.2.1.60, 4.2.1.61
   (R)-3-Hydroxydecanoyl-[acyl-carrier protein] <=> H2O + (2E)-Decenoyl-[acp]  (cytosol)
   Genes: NC_004567.2_2655134_2654364 or NC_004567.2_1821907_1820633 or NC_004567.2_1522732_1523154

10. (3R)-3-Hydroxybutanoyl-[acyl-carrier-protein] hydro-lyase (rxn05334_c0), EC 4.2.1.59, 4.2.1.58, 4.2.1.60, 4.2.1.61
   (R)-3-Hydroxyoctanoyl-[acyl-carrier protein] => H2O + (2E)-Octenoyl-[acp]  (cytosol)
   Genes: NC_004567.2_2655134_2654364 or NC_004567.2_1821907_1820633 or NC_004567.2_1522732_1523154

11. Octanoyl-[acyl-carrier protein]:malonyl-CoA C-acyltransferase(decarboxylating, oxoacyl- and enoyl-reducing and thioester-hydrolysing) (rxn05352_c0), EC 2.3.1.86, 2.3.1.85
   H+ + NADPH + (2E)-Octenoyl-[acp] => NADP + Octanoyl-ACP  (cytosol)
   Genes: NC_004567.2_2655134_2654364 or NC_004567.2_1531312_1532061

12. Octanoyl-[acyl-carrier protein]:malonyl-[acyl-carrier-protein] C-acyltransferase (decarboxylating) (rxn05343_c0), EC 2.3.1.179, 2.3.1.41
   H+ + Octanoyl-ACP + Malonyl-acyl-carrierprotein- => CO2 + 3-oxodecanoyl-acp + ACP  (cytosol)
   Genes: NC_004567.2_2655134_2654364 or NC_004567.2_1821907_1820633 or NC_004567.2_1526217_1527431 or NC_004567.2_562305_563258 or NC_004567.2_1523292_1524227

13. (3R)-3-Hydroxypalmitoyl-[acyl-carrier-protein] hydro-lyase (rxn05335_c0), EC 4.2.1.59, 4.2.1.58, 4.2.1.60, 4.2.1.61
   HMA <=> H2O + (2E)-Tetradecenoyl-[acp]  (cytosol)
   Genes: NC_004567.2_2655134_2654364 or NC_004567.2_1821907_1820633 or NC_004567.2_1522732_1523154

14. Tetradecanoyl-[acyl-carrier protein]:malonyl-[acyl-carrier-protein] C-acyltransferase (decarboxylating) (rxn05344_c0), EC 2.3.1.179, 2.3.1.41
   H+ + Myristoyl-ACP + Malonyl-acyl-carrierprotein- => CO2 + 3-oxohexadecanoyl-acp + ACP  (cytosol)
   Genes: NC_004567.2_2655134_2654364 or NC_004567.2_1821907_1820633 or NC_004567.2_1526217_1527431 or NC_004567.2_562305_563258 or NC_004567.2_1523292_1524227

15. butyryl-[acyl-carrier protein]:malonyl-[acyl-carrier-protein] C-acyltransferase (decarboxylating) (rxn05346_c0), EC 2.3.1.179, 2.3.1.41
   H+ + Butyryl-ACP + Malonyl-acyl-carrierprotein- => CO2 + 3-Oxohexanoyl-[acp] + ACP  (cytosol)
   Genes: NC_004567.2_2655134_2654364 or NC_004567.2_1821907_1820633 or NC_004567.2_1526217_1527431 or NC_004567.2_562305_563258 or NC_004567.2_1523292_1524227

16. Decanoyl-[acyl-carrier protein]:malonyl-[acyl-carrier-protein] C-acyltransferase (decarboxylating) (rxn05348_c0), EC 2.3.1.179, 2.3.1.41
   H+ + Decanoyl-ACP + Malonyl-acyl-carrierprotein- => CO2 + 3-oxododecanoyl-acp + ACP  (cytosol)
   Genes: NC_004567.2_2655134_2654364 or NC_004567.2_1821907_1820633 or NC_004567.2_1526217_1527431 or NC_004567.2_562305_563258 or NC_004567.2_1523292_1524227

17. Dodecanoyl-[acyl-carrier protein]: malonyl-CoA C-acyltransferase(decarboxylating, oxoacyl- and enoyl-reducing and thioester-hydrolysing) (rxn05355_c0), EC 2.3.1.86, 2.3.1.85
   H+ + NADPH + (2E)-Dodecenoyl-[acp] => NADP + Dodecanoyl-ACP  (cytosol)
   Genes: NC_004567.2_2655134_2654364 or NC_004567.2_1531312_1532061

18. dodecanoyl-[acyl-carrier-protein]:malonyl-[acyl-carrier-protein] C-acyltransferase (decarboxylating) (rxn05345_c0), EC 2.3.1.179, 2.3.1.41
   H+ + Dodecanoyl-ACP + Malonyl-acyl-carrierprotein- => CO2 + 3-oxotetradecanoyl-acp + ACP  (cytosol)
   Genes: NC_004567.2_2655134_2654364 or NC_004567.2_1821907_1820633 or NC_004567.2_1526217_1527431 or NC_004567.2_562305_563258 or NC_004567.2_1523292_1524227

19. Acyl-[acyl-carrier protein]:NADP+ oxidoreductase (A-specific) (rxn05995_c0), EC 1.3.1.10, 1.3.1.104, 1.3.1.39
   H+ + NADPH + trans-2,3-Dehydroacyl-[acyl-carrier protein] => NADP + Acyl-[acyl-carrier protein]  (cytosol)
   Genes: NC_004567.2_1531312_1532061

20. (3R)-3-Hydroxypalmitoyl-[acyl-carrier protein] hydro-lyase (rxn06698_c0), EC 4.2.1.59, 4.2.1.58, 4.2.1.60, 4.2.1.61
   R-3-hydroxypalmitoyl-acyl-carrierprotein- <=> H2O + 2-Hexadecenoyl-[acyl-carrier protein]  (cytosol)
   Genes: NC_004567.2_1522732_1523154

21. 3-hydroxyacyl-[acyl-carrier-protein] dehydratase (n-C12:1) (rxn07976_c0), EC 4.2.1.59, 4.2.1.58, 4.2.1.60, 4.2.1.61
   (R)-3-hydroxy-cis-dodec-5-enoyl-[acyl-carrier protein] => H2O + trans-3-cis-5-dodecenoyl-[acyl-carrier protein]  (cytosol)
   Genes: NC_004567.2_1522732_1523154

22. 3-hydroxyacyl-[acyl-carrier-protein] dehydratase (n-C14:1) (rxn07977_c0), EC 4.2.1.59, 4.2.1.58, 4.2.1.60, 4.2.1.61
   (R)-3-hydroxy-cis-myristol-7-eoyl-[acyl-carrier protein] => H2O + trans-3-cis-7-myristoleoyl-[acyl-carrier protein]  (cytosol)
   Genes: NC_004567.2_1522732_1523154

23. 3-hydroxyacyl-[acyl-carrier-protein] dehydratase (n-C16:1) (rxn07978_c0), EC 4.2.1.59, 4.2.1.58, 4.2.1.60, 4.2.1.61
   (R)-3-hydroxy-cis-palm-9-eoyl-[acyl-carrier protein] => H2O + trans-3-cis-9-palmitoleoyl-[acyl-carrier protein]  (cytosol)
   Genes: NC_004567.2_1522732_1523154

24. 3-hydroxyacyl-[acyl-carrier-protein] dehydratase (n-C18:0) (rxn07979_c0), EC 4.2.1.59, 4.2.1.58, 4.2.1.60, 4.2.1.61
   R-3-Hydroxyoctadecanoyl-acyl-carrierprotein- => H2O + trans-octadec-2-enoyl-[acyl-carrier protein]  (cytosol)
   Genes: NC_004567.2_1522732_1523154

25. 3-hydroxyacyl-[acyl-carrier-protein] dehydratase (n-C18:1) (rxn07980_c0), EC 4.2.1.59, 4.2.1.58, 4.2.1.60, 4.2.1.61
   (R)-3-hydroxy-cis-vacc-11-enoyl-[acyl-carrier protein] => H2O + trans-3-cis-11-vacceoyl-[acyl-carrier protein]  (cytosol)
   Genes: NC_004567.2_1522732_1523154

26. 3-oxoacyl-[acyl-carrier-protein] synthase (n-C12:1) (rxn07997_c0), EC 2.3.1.179, 2.3.1.41
   H+ + Malonyl-acyl-carrierprotein- + cis-dec-3-enoyl-[acyl-carrier protein] => CO2 + ACP + 3-oxo-cis-dodec-5-enoyl-[acyl-carrier protein]  (cytosol)
   Genes: NC_004567.2_1526217_1527431

27. 3-oxoacyl-[acyl-carrier-protein] synthase (n-C14:1) (rxn07998_c0), EC 2.3.1.179, 2.3.1.41
   H+ + Malonyl-acyl-carrierprotein- + cis-dodec-5-enoyl-[acyl-carrier protein] => CO2 + ACP + 3-oxo-cis-myristol-7-eoyl-[acyl-carrier protein]  (cytosol)
   Genes: NC_004567.2_1526217_1527431

28. 3-oxoacyl-[acyl-carrier-protein] synthase (n-C16:1) (rxn08000_c0), EC 2.3.1.179, 2.3.1.41
   H+ + Malonyl-acyl-carrierprotein- + Tetradecenoyl-ACP => CO2 + ACP + 3-oxo-cis-palm-9-eoyl-[acyl-carrier protein]  (cytosol)
   Genes: NC_004567.2_1526217_1527431

29. 3-oxoacyl-[acyl-carrier-protein] synthase (n-C18:1) (rxn08002_c0), EC 2.3.1.179, 2.3.1.41
   H+ + Malonyl-acyl-carrierprotein- + Hexadecenoyl-ACP => CO2 + ACP + 3-oxo-cis-vacc-11-enoyl-[acyl-carrier protein]  (cytosol)
   Genes: NC_004567.2_1526217_1527431

30. b-ketoacyl synthetase (Iso-C14:0) (rxn13667_c0), EC 2.3.1.179, 2.3.1.41
   12 H+ + 8 NADPH + 4 Malonyl-acyl-carrierprotein- + Iso-C6:0 ACP => 4 H2O + 4 CO2 + 8 NADP + 4 ACP + Iso-C14:0 ACP  (cytosol)
   Genes: NC_004567.2_1526217_1527431

31. b-ketoacyl synthetase (Iso-C15:0) (rxn13668_c0), EC 2.3.1.179, 2.3.1.41
   12 H+ + 8 NADPH + 4 Malonyl-acyl-carrierprotein- + Iso-C7:0 ACP => 4 H2O + 4 CO2 + 8 NADP + 4 ACP + iso-C15:0 ACP  (cytosol)
   Genes: NC_004567.2_1526217_1527431

32. b-ketoacyl synthetase (C15:0) (rxn13669_c0), EC 2.3.1.179, 2.3.1.41
   15 H+ + 10 NADPH + 5 Malonyl-acyl-carrierprotein- + Fatty Acid (n-C5:0 ACP) => 5 H2O + 5 CO2 + 10 NADP + 5 ACP + pentadecanoyl-ACP (n-C15:0ACP)  (cytosol)
   Genes: NC_004567.2_1526217_1527431

33. b-ketoacyl synthetase (Iso-C16:0) (rxn13671_c0), EC 2.3.1.179, 2.3.1.41
   15 H+ + 10 NADPH + 5 Malonyl-acyl-carrierprotein- + Iso-C6:0 ACP => 5 H2O + 5 CO2 + 10 NADP + 5 ACP + Iso-C16:0 ACP  (cytosol)
   Genes: NC_004567.2_1526217_1527431

34. b-ketoacyl synthetase (C17:0) (rxn13673_c0), EC 2.3.1.179, 2.3.1.41
   18 H+ + 12 NADPH + 6 Malonyl-acyl-carrierprotein- + Fatty Acid (n-C5:0 ACP) => 6 H2O + 6 CO2 + 12 NADP + 6 ACP + heptadecanoyl-ACP (n-C17:0ACP)  (cytosol)
   Genes: NC_004567.2_1526217_1527431

35. MALONYL-ACPDECARBOX-RXN (rxn27984_c0), EC 2.3.1.179, 2.3.1.41
   H+ + Malonyl-acyl-carrierprotein- => CO2 + Acetyl-ACP  (cytosol)
   Genes: NC_004567.2_1526217_1527431

36. Acyl-[acyl-carrier-protein]:malonyl-[acyl-carrier-protein] C-acyltransferase (decarboxylating) (rxn05347_c0), EC 2.3.1.179, 2.3.1.41
   H+ + Malonyl-acyl-carrierprotein- + Acetyl-ACP => CO2 + Acetoacetyl-ACP + ACP  (cytosol)
   Genes: NC_004567.2_2655134_2654364 or NC_004567.2_1821907_1820633 or NC_004567.2_1526217_1527431 or NC_004567.2_562305_563258 or NC_004567.2_1523292_1524227